blankName (saracardoso/Metabolic_Models): Pantothenate and CoA biosynthesis
Organism: Homo sapiens
19 reactions and 15 genes.

1. MAR04715, EC 2.7.1.33, 2.7.1.34
   ATP + pantetheine → ADP + H+ + phosphopantetheine  (mitochondria)
   Genes: PANK3 or PANK2 or PANK1 or PANK4
   Evidence: PMID 13163064, 15105273, 15659606

2. MAR04734, EC 2.7.7.3
   ATP + H+ + phosphopantetheine → dephospho-CoA + PPi  (mitochondria)
   Genes: COASY
   Evidence: PMID 11923312, 11994049, 13163064, 15893380

3. MAR04058, EC 2.7.1.24
   ATP + dephospho-CoA → ADP + CoA + H+  (mitochondria)
   Genes: COASY
   Evidence: PMID 11923312, 11994049, 13163064, 15893380

4. MAR04731, EC 2.7.1.33
   (R)-4-phosphopantothenoyl-cysteine + ADP + H+ → ATP + N-pantothenoylcysteine  (mitochondria)
   Genes: PANK3 or PANK2 or PANK1 or PANK4
   Evidence: PMID 10625688, 13630913, 15105273, 15659606, 16040613 Closed in the default model.

5. MAR04733, EC 4.1.1.36
   (R)-4-phosphopantothenoyl-cysteine + H+ → CO2 + phosphopantetheine  (mitochondria)
   Genes: PPCDC
   Evidence: PMID 11923312, 13630913, 15893380, 4459135, 6061681 Closed in the default model.

6. MAR07731, EC 3.1.3.2
   CoA + H2O → dephospho-CoA + Pi  (lysosome)
   Genes: ACP2

7. MAR03871, EC 2.7.1.24
   ATP + dephospho-CoA → ADP + CoA + H+  (cytosol)
   Genes: COASY
   Evidence: PMID 11923312, 11994049, 13163064, 15893380

8. MAR04498, EC 3.1.4.14
   [ACP] + H2O → apo-[ACP] + H+ + phosphopantetheine  (cytosol)
   Evidence: PMID 220505, 5671058 Closed in the default model.

9. MAR04500, EC 2.7.8.-
   apo-[ACP] + CoA → [ACP] + H+ + PAP  (cytosol)
   Genes: AASDHPPT
   Evidence: PMID 12815048, 4561013 Closed in the default model.

10. MAR04727, EC 2.7.7.3
   ATP + H+ + phosphopantetheine ⇌ dephospho-CoA + PPi  (cytosol)
   Genes: COASY
   Evidence: PMID 11923312, 11994049, 13163064, 15893380

11. MAR04732, EC 3.6.1.9
   dephospho-CoA + H2O → AMP + 2 H+ + phosphopantetheine  (cytosol)
   Genes: ENPP3 or ENPP1
   Evidence: PMID 11579996, 11946484 Closed in the default model.

12. MAR08792
   H2O + phosphopantetheine → pantetheine + Pi  (cytosol) Closed in the default model.

13. MAR04714, EC 2.7.1.33, 2.7.1.34
   ATP + pantetheine → ADP + H+ + phosphopantetheine  (cytosol)
   Genes: PANK3 or PANK2 or PANK1 or PANK4
   Evidence: PMID 13163064, 15105273, 15659606 Closed in the default model.

14. MAR04717, EC 3.5.1.92
   H2O + pantetheine → cysteamine + pantothenate  (cytosol)
   Genes: VNN1 or VNN2
   Evidence: PMID 13163064 Closed in the default model.

15. MAR04718, EC 2.7.1.33
   ATP + pantothenate → ADP + D-4-phosphopantothenate + H+  (cytosol)
   Genes: PANK3 or PANK2 or PANK1 or PANK4
   Evidence: PMID 10625688, 11923312, 13630913, 15105273, 15659606, 15893380, 16040613, 17242360, 2995137, 2999132, 4337331, 7084227

16. MAR04723, EC 6.3.2.5
   CTP + cysteine + D-4-phosphopantothenate → (R)-4-phosphopantothenoyl-cysteine + CMP + H+ + PPi  (cytosol)
   Genes: PPCS
   Evidence: PMID 11923312, 12906824, 15893380

17. MAR04725, EC 4.1.1.36
   (R)-4-phosphopantothenoyl-cysteine + H+ → CO2 + phosphopantetheine  (cytosol)
   Genes: PPCDC
   Evidence: PMID 11923312, 13630913, 15893380, 4459135, 6061681

18. MAR04730, EC 2.7.1.33
   (R)-4-phosphopantothenoyl-cysteine + ADP + H+ ⇌ ATP + N-pantothenoylcysteine  (cytosol)
   Genes: PANK3 or PANK2 or PANK1 or PANK4
   Evidence: PMID 10625688, 13630913, 15105273, 15659606, 16040613

19. MAR04716, EC 4.1.1.30
   H+ + N-pantothenoylcysteine → CO2 + pantetheine  (cytosol)
   Genes: GCDH or SYCE2
   Evidence: PMID 13163064